# Cardiolipin Biosynthesis CL(18:2(9Z,12Z)/22:6(4Z,7Z,10Z,13Z,16Z,19Z)/20:2(11Z,14Z)/16:1(9Z)) (SMP0255820)

Organism: Homo sapiens
Category: Metabolic

## Reactions among these elements
1. Dihydroxyacetone phosphate + NADH => Glycerol 3-phosphate + NAD; catalysed by Glycerol-3-phosphate dehydrogenase [NAD(+)], cytoplasmic (GPD1)
2. Linoleoyl-CoA + Glycerol 3-phosphate => Coenzyme A + LysoPA(18:2(9Z,12Z)/0:0); catalysed by Glycerol-3-phosphate acyltransferase (GPAM), glycerol-3-phosphate acyltransferase
3. LysoPA(18:2(9Z,12Z)/0:0) + Docosahexaenoyl-CoA => PA(18:2(9Z,12Z)/22:6(4Z,7Z,10Z,13Z,16Z,19Z)) + Coenzyme A; catalysed by 1-Acyl-sn-glycerol-3-phosphate acyltransferase epsilon (AGPAT5)
4. Cytidine triphosphate + PA(18:2(9Z,12Z)/22:6(4Z,7Z,10Z,13Z,16Z,19Z)) => Pyrophosphate + CDP-DG(18:2(9Z,12Z)/22:6(4Z,7Z,10Z,13Z,16Z,19Z)); catalysed by Phosphatidate cytidylyltransferase 2 (CDS2)
5. CDP-DG(18:2(9Z,12Z)/22:6(4Z,7Z,10Z,13Z,16Z,19Z)) + Glycerol 3-phosphate => PGP(18:2(9Z,12Z)/22:6(4Z,7Z,10Z,13Z,16Z,19Z)) + Cytidine monophosphate; catalysed by CDP-diacylglycerol--glycerol-3-phosphate 3-phosphatidyltransferase, mitochondrial (PGS1)

## Proteins
Glycerol-3-phosphate dehydrogenase [NAD(+)], cytoplasmic (GPD1, P21695); 1-Acyl-sn-glycerol-3-phosphate acyltransferase epsilon (AGPAT5, Q9NUQ2); Phosphatidate cytidylyltransferase 2 (CDS2, O95674); CDP-diacylglycerol--glycerol-3-phosphate 3-phosphatidyltransferase, mitochondrial (PGS1, Q32NB8); Phosphatidylglycerophosphatase and protein-tyrosine phosphatase 1 (PTPMT1, Q8WUK0); Cardiolipin synthase (CRLS1, Q9UJA2); Glycerol-3-phosphate acyltransferase

## Genes in the diagram
GPAM

## Metabolites
CDP-DG(18:2(9Z,12Z)/22:6(4Z,7Z,10Z,13Z,16Z,19Z)); Coenzyme A; Cytidine monophosphate; Cytidine triphosphate; Dihydroxyacetone phosphate; Docosahexaenoyl-CoA; Glycerol 3-phosphate; Hydrogen Ion; Linoleoyl-CoA; LysoPA(18:2(9Z,12Z)/0:0); NAD; NADH; PA(18:2(9Z,12Z)/22:6(4Z,7Z,10Z,13Z,16Z,19Z)); PG(16:0/16:0); PGP(18:2(9Z,12Z)/22:6(4Z,7Z,10Z,13Z,16Z,19Z)); Phosphate; Pyrophosphate; Water

## Description
Cardiolipin (CL) is an important component of the inner mitochondrial membrane where it constitutes about 20% of the total lipid composition. It is essential for the optimal function of numerous enzymes that are involved in mitochondrial energy metabolism (Wikipedia). Cardiolipin biosynthesis occurs mainly in the mitochondria, but there also exists an alternative synthesis route for CDP-diacylglycerol that takes place in the endoplasmic reticulum. This second route may supplement this pathway. All membrane-localized enzymes are coloured dark green in the image. First, dihydroxyacetone phosphate (or glycerone phosphate) from glycolysis is used by the cytosolic enzyme glycerol-3-phosphate dehydrogenase [NAD(+)] to synthesize sn-glycerol 3-phosphate. Second, the mitochondrial outer membrane enzyme glycerol-3-phosphate acyltransferase esterifies an acyl-group to the sn-1 position of sn-glycerol 3-phosphate to form 1-acyl-sn-glycerol 3-phosphate (lysophosphatidic acid or LPA). Third, the enzyme 1-acyl-sn-glycerol-3-phosphate acyltransferase converts LPA into phosphatidic acid (PA or 1,2-diacyl-sn-glycerol 3-phosphate) by esterifying an acyl-group to the sn-2 position of the glycerol backbone. PA is then transferred to the inner mitochondrial membrane to continue cardiolipin synthesis. Fourth, magnesium-dependent phosphatidate cytidylyltransferase catalyzes the conversion of PA into CDP-diacylglycerol. Fifth, CDP-diacylglycerol--glycerol-3-phosphate 3-phosphatidyltransferase synthesizes phosphatidylglycerophosphate (PGP). Sixth, phosphatidylglycerophosphatase and protein-tyrosine phosphatase dephosphorylates PGP to form phosphatidylglycerol (PG). Last, cardiolipin synthase catalyzes the synthesis of cardiolipin by transferring a phosphatidyl group from a second CDP-diacylglycerol to PG. It requires a divalent metal cation cofactor.

## References
PMID 16678169, PMID 21173190, PMID 22409430, PMID 16460752, PMID 24549054, PMID 7772607, PMID 14702039, PMID 17974005